glyoxylate assimilation in Ectocarpus
Subsystem of phaeogem Ectocarpus sp2 MALE, a genome-scale metabolic model of Ectocarpus. It holds 4 reactions and 28 genes.

- (3S)-citramalyl-CoA -> pyruvate + acetyl-CoA in the cytosol. (3S)-Citramalyl-CoA pyruvate-lyase, encoded by Ecto_sp2_M_contig17079_4344_1 and Ecto_sp2_M_contig24487_6813_1.
- acetyl-CoA + a [carboxyl-carrier protein dimer]-N6-carboxybiotinyl-L-lysine -> malonyl-CoA + a [biotin carboxyl-carrier-protein dimer]-N6-biotinyl-L-lysine in the cytosol. RXN0-5055, encoded by (Ecto_sp2_M_contig5139_11591_1 and Ecto_sp2_M_contig2892_7860_1) or (Ecto_sp2_M_contig2540_7068_1) or (Ecto_sp2_M_contig9833_16708_1) or (Ecto_sp2_M_contig176_4585_1) or (Ecto_sp2_M_contig15847_3785_1) or (Ecto_sp2_M_contig17735_4650_1 and Ecto_sp2_M_contig17724_4645_1) or (Ecto_sp2_M_contig5139_11591_1) or (Ecto_sp2_M_contig5861_12588_1) or (Ecto_sp2_M_contig24281_6759_1 and Ecto_sp2_M_contig19678_5359_1) or (Ecto_sp2_M_contig2892_7860_1) or (Ecto_sp2_M_contig2365_6592_1) or (Ecto_sp2_M_contig19678_5359_1) or (Ecto_sp2_M_contig6744_13710_1) or (Ecto_sp2_M_contig19678_5359_1 and Ecto_sp2_M_contig17735_4650_1 and Ecto_sp2_M_contig24281_6759_1 and Ecto_sp2_M_contig17724_4645_1) or (Ecto_sp2_M_contig6429_13321_1) or (Ecto_sp2_M_contig1290_2124_1) or (Ecto_sp2_M_contig5861_12588_1 and Ecto_sp2_M_contig15847_3785_1 and Ecto_sp2_M_contig9833_16708_1).
- hydrogencarbonate + a [biotin carboxyl-carrier-protein dimer]-N6-biotinyl-L-lysine + ATP -> phosphate + a [carboxyl-carrier protein dimer]-N6-carboxybiotinyl-L-lysine + ADP + H+ in the cytosol. biotin carboxylase, encoded by (Ecto_sp2_M_contig9833_16708_1) or (Ecto_sp2_M_contig5861_12588_1) or (Ecto_sp2_M_contig176_4585_1) or (Ecto_sp2_M_contig12644_1925_1) or (Ecto_sp2_M_contig6744_13710_1) or (Ecto_sp2_M_contig12644_1925_1 and Ecto_sp2_M_contig3559_9160_1) or (Ecto_sp2_M_contig15847_3785_1) or (Ecto_sp2_M_contig5861_12588_1 and Ecto_sp2_M_contig15847_3785_1 and Ecto_sp2_M_contig9833_16708_1) or (Ecto_sp2_M_contig3559_9160_1) or (Ecto_sp2_M_contig2962_8021_1) or (Ecto_sp2_M_contig9609_16511_1) or (Ecto_sp2_M_contig11713_1298_1).
- hydrogencarbonate + H+ <-> CO2 + H2O in the cytosol. Carbonic acid hydro-lyase, encoded by (Ecto_sp2_M_contig9269_16202_1) or (Ecto_sp2_M_contig15256_3489_1) or (Ecto_sp2_M_contig8819_15803_1) or (Ecto_sp2_M_contig4259_10314_1) or (Ecto_sp2_M_contig519_11665_1) or (Ecto_sp2_M_contig2184_6098_1 and Ecto_sp2_M_contig4259_10314_1) or (Ecto_sp2_M_contig2184_6098_1) or (Ecto_sp2_M_contig9269_16202_1 and Ecto_sp2_M_contig8819_15803_1).

Genes: Ecto_sp2_M_contig9833_16708_1, Ecto_sp2_M_contig5861_12588_1, Ecto_sp2_M_contig176_4585_1, Ecto_sp2_M_contig12644_1925_1, Ecto_sp2_M_contig6744_13710_1, Ecto_sp2_M_contig3559_9160_1, Ecto_sp2_M_contig15847_3785_1, Ecto_sp2_M_contig2962_8021_1, Ecto_sp2_M_contig9609_16511_1, Ecto_sp2_M_contig11713_1298_1, Ecto_sp2_M_contig17079_4344_1, Ecto_sp2_M_contig24487_6813_1, Ecto_sp2_M_contig5139_11591_1, Ecto_sp2_M_contig2892_7860_1, Ecto_sp2_M_contig2540_7068_1, Ecto_sp2_M_contig17735_4650_1, Ecto_sp2_M_contig17724_4645_1, Ecto_sp2_M_contig24281_6759_1, Ecto_sp2_M_contig19678_5359_1, Ecto_sp2_M_contig2365_6592_1, Ecto_sp2_M_contig6429_13321_1, Ecto_sp2_M_contig1290_2124_1, Ecto_sp2_M_contig9269_16202_1, Ecto_sp2_M_contig15256_3489_1, Ecto_sp2_M_contig8819_15803_1, Ecto_sp2_M_contig4259_10314_1, Ecto_sp2_M_contig519_11665_1, Ecto_sp2_M_contig2184_6098_1